Pathway: Starch and sucrose metabolism - Chlamydia trachomatis L2/434/Bu(i)
KEGG pathway ctli00500
Organism: Chlamydia trachomatis L2/434/Bu(i) (Prokaryotes > Bacteria > Chlamydiota > Chlamydia)
Genes are placed on KEGG's reference pathway by orthology. The organism may not use every step.
Only part of this genome's gene assignments is listed here.
Class: Metabolism > Carbohydrate metabolism

Glycogen biosynthesis, glucose-1P => glycogen/starch (module M00854, complete in this genome)
1) D-Glucose 1-phosphate => UDP-glucose. Reaction R00289.
2) UDP-glucose => Amylose. Reaction R00292.
3) From the substrate of step 1: D-Glucose 1-phosphate => ADP-glucose. ATP + D-Glucose 1-phosphate <=> Diphosphate + ADP-glucose (R00948, EC 2.7.7.27). Catalysed by glucose-1-phosphate adenylyltransferase: CTLINITIAL_03910.
4) ADP-glucose => Amylose. ADP-glucose + Amylose <=> ADP + Amylose (R02421, EC 2.4.1.21). Catalysed by starch synthase: CTLINITIAL_00895.
5) Amylose <=> Starch (R02110, EC 2.4.1.18). Catalysed by 1,4-alpha-glucan branching enzyme: CTLINITIAL_01300.

Further reactions
- Starch => Maltodextrin. Starch + n H2O <=> (n+1) Maltodextrin (R11261, EC 3.2.1.68). Catalysed by isoamylase: CTLINITIAL_01570.
- Starch => D-Glucose 1-phosphate. Starch + Orthophosphate <=> Amylose + D-Glucose 1-phosphate (R02111, EC 2.4.1.1). Catalysed by glycogen phosphorylase: CTLINITIAL_02620; 4-alpha-glucanotransferase: CTLINITIAL_01805.
- D-Glucose 6-phosphate <=> D-Fructose 6-phosphate (R00771, EC 5.3.1.9). Catalysed by glucose-6-phosphate isomerase: pgi (CTLINITIAL_03305).
- Maltose => D-Glucose + Amylose. Amylose + n D-Glucose <=> n Maltose (R05196, EC 2.4.1.25). Catalysed by 4-alpha-glucanotransferase: CTLINITIAL_01805.

Modules complete in this genome
- Glycogen biosynthesis, glucose-1P => glycogen/starch (M00854)
